One subsystem of Path2Models BMID000000140807, a genome-scale metabolic model of Staphylococcus aureus (strain N315): 8 reactions and 11 genes.
The model assigns no subsystems; reactions are grouped by the KEGG pathway of their KEGG reaction, so a group may be only a fragment of its pathway. Arrows are two-way because the pipeline did not curate directions.

- CoA + acetoacetyl-CoA(4-) <=> 2 acetyl-CoA(4-) in the intracellular. Acetyl-CoA:acetyl-CoA C-acetyltransferase (EC 2.3.1.16, 2.3.1.9), encoded by SA0342 or SA0534.
- a 2-oxocarboxylate + D-lysinium(1+) <=> a D-amino acid + 6-amino-2-oxohexanoic acid zwitterion in the intracellular. D-Lysine:2-oxocarboxylate aminotransferase (EC 2.6.1.21), encoded by SA1571.
- 2 H2O + Protein N6,N6,N6-trimethyl-L-lysine <=> N(6),N(6),N(6)-trimethyl-L-lysine + 2 protein polypeptide chain in the intracellular. R04313 (EC 3.4.-.-), encoded by SA1360.
- 2 H(+) + 2-oxoadipate(2-) + Enzyme N6-(lipoyl)lysine <=> CO(2) + [Dihydrolipoyllysine-residue succinyltransferase] S-glutaryldihydrolipoyllysine in the intracellular. 2-Oxoadipate:lipoamde 2-oxidoreductase(decarboxylating and acceptor-succinylating) (EC 1.2.4.2), encoded by SA1245.
- dihydrolipoylprotein + glutaryl-CoA(5-) <=> CoA + [Dihydrolipoyllysine-residue succinyltransferase] S-glutaryldihydrolipoyllysine in the intracellular. Glutaryl-CoA:dihydrolipoamide S-succinyltransferase (EC 2.3.1.61), encoded by SA1244.
- CO(2) + crotonoyl-CoA(4-) + a reduced electron-transfer flavoprotein <=> Electron-transferring flavoprotein + glutaryl-CoA(5-) in the intracellular. Glutaryl-CoA:(acceptor) 2,3-oxidoreductase (decarboxylating) (EC 1.3.8.6, 1.3.99.7), encoded by SA0225.
- H(+) + NADH(2-) + acetoacetyl-CoA(4-) <=> (S)-3-hydroxybutanoyl-CoA(4-) + NAD(+) in the intracellular. (S)-3-Hydroxybutanoyl-CoA:NAD+ oxidoreductase (EC 1.1.1.157, 1.1.1.211, 1.1.1.35), encoded by SA0224.
- H2O + NAD(+) + 4-trimethylammoniobutanal <=> 2 H(+) + NADH(2-) + 4-(trimethylammonio)butanoate in the intracellular. 4-Trimethylammoniobutanal:NAD+ 1-oxidoreductase (EC 1.2.1.3, 1.2.1.47), encoded by SA0162 or SA1736 or SA1924.

Genes: SA0224, SA0342, SA0534, SA1571, SA1360, SA1245, SA0225, SA0162, SA1736, SA1924, SA1244

Subsystem: Lysine degradation